AGORA2 Escherichia coli 2845350: Phenylpropanoid biosynthesis
Organism: Escherichia coli 2845350
4 reactions and 2 genes.

- Coniferaldehyde + H2O + NADP+ <=> Ferulate + 2 H+ + NADPH in the cytosol. Coniferyl aldehyde:NADP oxidoreductase, encoded by EC2845350_RS07750 or WP_001295619.1.
- Coniferaldehyde + H2O + NAD+ <=> Ferulate + 2 H+ + NADH in the cytosol. Coniferyl aldehyde:NAD oxidoreductase, encoded by EC2845350_RS07750 or WP_001295619.1.
- H2O + NADP+ + Sinapaldehyde <=> 2 H+ + NADPH + Sinapate in the cytosol. sinapoyl aldehyde:NADP oxidoreductase, encoded by EC2845350_RS07750 or WP_001295619.1.
- H2O + NAD+ + Sinapaldehyde <=> 2 H+ + NADH + Sinapate in the cytosol. sinapoyl aldehyde:NAD oxidoreductase, encoded by EC2845350_RS07750 or WP_001295619.1.